One subsystem of Path2Models BMID000000142782, a genome-scale metabolic model of Chlamydia trachomatis L2b/Canada2: 1 reaction and 1 gene.
The model assigns no subsystems; reactions are grouped by the KEGG pathway of their KEGG reaction, so a group may be only a fragment of its pathway. Arrows are two-way because the pipeline did not curate directions.

1. L-Phenylalanine:2-oxoglutarate aminotransferase, EC 2.6.1.1, 2.6.1.24, 2.6.1.42, 2.6.1.5, 2.6.1.57, 2.6.1.58, 2.6.1.60, 2.6.1.7, 2.6.1.9
   2-oxoglutarate + L-phenylalanine <=> keto-phenylpyruvate + L-glutamate  (intracellular)
   Genes: MetaCyc_GJU4_672_MONOMER

Subsystem: Tropane, piperidine and pyridine alkaloid biosynthesis